A KEGG organism pathway
Organism: Silene latifolia (white campion) (Eukaryotes > Plants > Eudicots > Pink family)
Genes are placed on KEGG's reference pathway by orthology. The organism may not use every step.
Only part of this genome's gene assignments is listed here. (part 3 of 3)

[Further reactions]
1,2-Diacyl-sn-glycerol <=> Phosphatidate. ATP + 1,2-Diacyl-sn-glycerol <=> ADP + Phosphatidate (R02240, EC 2.7.1.107). Catalysed by diacylglycerol kinase (ATP): 141592445.
Links 1,2-Diacyl-sn-glycerol and Triacylglycerol. Phospholipid + 1,2-Diacyl-sn-glycerol <=> Lysophospholipid + Triacylglycerol (R05333, EC 2.3.1.158). Catalysed by phospholipid:diacylglycerol acyltransferase: 141592537.
Links 1,2-Diacyl-sn-glycerol and Sulfoquinovosyldiacylglycerol. UDP-6-sulfoquinovose + 1,2-Diacyl-sn-glycerol <=> Sulfoquinovosyldiacylglycerol + UDP (R06867). Catalysed by sulfoquinovosyltransferase: 141647795.
Phosphatidylcholine <=> (9Z,12Z,15Z)-Octadecatrienoic acid. Phosphatidylcholine + H2O <=> 1-Acyl-sn-glycero-3-phosphocholine + (9Z,12Z,15Z)-Octadecatrienoic acid (R07859, EC 3.1.1.4). Catalysed by secretory phospholipase A2: 141597226.
Phosphatidylcholine <=> (9Z,12Z,15Z)-Octadecatrienoic acid. Phosphatidylcholine + H2O <=> 2-Acyl-sn-glycero-3-phosphocholine + (9Z,12Z,15Z)-Octadecatrienoic acid (R07860, EC 3.1.1.32). Catalysed by phospholipase A1: 141658465; phospholipase A1: 141619248.
Phosphatidylethanolamine <=> 1,2-Diacyl-sn-glycerol. Phosphatidylethanolamine + H2O <=> 1,2-Diacyl-sn-glycerol + Ethanolamine phosphate (R02052, EC 3.1.4.3). Catalysed by phospholipase C: 141596494, 141602111, 141615663, 141619309.
Phosphatidylethanolamine <=> 1,2-Diacyl-sn-glycerol. CDP-ethanolamine + 1,2-Diacyl-sn-glycerol <=> CMP + Phosphatidylethanolamine (R02057, EC 2.7.8.1). Catalysed by ethanolaminephosphotransferase: 141607146.
Phosphatidylserine <=> Phosphatidylethanolamine. Phosphatidylethanolamine + L-Serine <=> Phosphatidylserine + Ethanolamine (R07376, EC 2.7.8.29). Catalysed by phosphatidylserine synthase 2: 141611929.
ADP <=> ATP. ATP + NDP <=> ADP + Nucleoside triphosphate (R00331, EC 2.7.4.6). Catalysed by nucleoside-diphosphate kinase: 141619253, 141658466.
L-Ornithine <=> L-Glutamate 5-semialdehyde. L-Ornithine + 2-Oxoglutarate <=> L-Glutamate 5-semialdehyde + L-Glutamate (R00667, EC 2.6.1.13). Catalysed by ornithine--oxo-acid transaminase: 141592704.
N-Acetyl-L-glutamate 5-semialdehyde <=> N-Acetyl-L-glutamate 5-phosphate. N-Acetyl-L-glutamate 5-semialdehyde + Orthophosphate + NADP+ <=> N-Acetyl-L-glutamate 5-phosphate + NADPH + H+ (R03443, EC 1.2.1.38). Catalysed by N-acetyl-gamma-glutamyl-phosphate reductase: 141642257.
N-Methylputrescine <=> 1-Methylpyrrolinium. N-Methylputrescine + Oxygen + H+ <=> 1-Methylpyrrolinium + Hydrogen peroxide + Ammonia (R04027, EC 1.4.3.21). Catalysed by primary-amine oxidase: 141587334, 141642305, 141644303.
sn-Glycerol 3-phosphate <=> 1-Acyl-sn-glycerol 3-phosphate. sn-Glycerol 3-phosphate + Acyl-CoA <=> 1-Acyl-sn-glycerol 3-phosphate + CoA (R00851, EC 2.3.1.15). Catalysed by glycerol-3-phosphate acyltransferase: 141592557, 141607180, 141611507, 141615368.
sn-Glycerol 3-phosphate <=> 2-Acyl-sn-glycerol 3-phosphate. sn-Glycerol 3-phosphate + Acyl-CoA <=> 2-Acyl-sn-glycerol 3-phosphate + CoA (R06872, EC 2.3.1.198). Catalysed by glycerol-3-phosphate acyltransferase: 141592557, 141607180, 141611507, 141615368.
3-Methoxy-4-hydroxy-5-polyprenylbenzoate <=> 2-Polyprenyl-6-methoxyphenol. 3-Methoxy-4-hydroxy-5-polyprenylbenzoate <=> 2-Polyprenyl-6-methoxyphenol + CO2 (R08772, EC 4.1.1.130). Catalysed by 4-hydroxy-3-methoxy-5-polyprenylbenzoate decarboxylase: 141644083.
Indolylmethylthiohydroximate <=> Indolylmethyl-desulfoglucosinolate. Indolylmethylthiohydroximate + UDP-glucose <=> Indolylmethyl-desulfoglucosinolate + UDP (R08164, EC 2.4.1.195). Catalysed by N-hydroxythioamide S-beta-glucosyltransferase: 141598651.
D-Fructose 6-phosphate <=> D-Fructose 1,6-bisphosphate. ATP + D-Fructose 6-phosphate <=> ADP + D-Fructose 1,6-bisphosphate (R00756, EC 2.7.1.11). Catalysed by 6-phosphofructokinase 1: 141597252, 141646268.
D-Fructose 1,6-bisphosphate <=> Glycerone phosphate + D-Glyceraldehyde 3-phosphate (R01068, EC 4.1.2.13). Catalysed by fructose-bisphosphate aldolase, class I: 141586898, 141600484, 141633375, 141642853, 141647622.
D-Glyceraldehyde 3-phosphate <=> 3-Phospho-D-glyceroyl phosphate. D-Glyceraldehyde 3-phosphate + Orthophosphate + NAD+ <=> 3-Phospho-D-glyceroyl phosphate + NADH + H+ (R01061, EC 1.2.1.12). Catalysed by glyceraldehyde 3-phosphate dehydrogenase (phosphorylating): 141602319.
D-Glyceraldehyde 3-phosphate + D-Fructose 6-phosphate <=> D-Erythrose 4-phosphate + D-Xylulose 5-phosphate. D-Fructose 6-phosphate + D-Glyceraldehyde 3-phosphate <=> D-Erythrose 4-phosphate + D-Xylulose 5-phosphate (R01067, EC 2.2.1.1). Catalysed by transketolase: 141656555.
D-Glyceraldehyde 3-phosphate + Sedoheptulose 7-phosphate <=> D-Xylulose 5-phosphate + D-Ribose 5-phosphate. Sedoheptulose 7-phosphate + D-Glyceraldehyde 3-phosphate <=> D-Ribose 5-phosphate + D-Xylulose 5-phosphate (R01641, EC 2.2.1.1). Catalysed by transketolase: 141656555.
2-Oxoadipate <=> Glutaryl-CoA. 2-Oxoadipate + CoA + NAD+ <=> Glutaryl-CoA + CO2 + NADH + H+ (R01933, EC 1.2.1.-). Catalysed by dihydrolipoyl dehydrogenase: 141606882, 141642439; 2-oxoglutarate dehydrogenase E2 component (dihydrolipoamide succinyltransferase): 141642546.
L-2-Aminoadipate <=> L-2-Aminoadipate 6-semialdehyde. L-2-Aminoadipate 6-semialdehyde + NAD+ + H2O <=> L-2-Aminoadipate + NADH + H+ (R03102, EC 1.2.1.31). Catalysed by aldehyde dehydrogenase family 7 member A1: 141613649.
L-2-Aminoadipate <=> L-2-Aminoadipate 6-semialdehyde. L-2-Aminoadipate 6-semialdehyde + NADP+ + H2O <=> L-2-Aminoadipate + NADPH + H+ (R03103, EC 1.2.1.31). Catalysed by aldehyde dehydrogenase family 7 member A1: 141613649.
Indole <=> L-Tryptophan. L-Serine + Indole <=> L-Tryptophan + H2O (R00674, EC 4.2.1.20). Catalysed by tryptophan synthase alpha chain: 141652522; tryptophan synthase beta chain: 141612462.
L-Arginine <=> Urea + L-Ornithine. L-Arginine + H2O <=> L-Ornithine + Urea (R00551, EC 3.5.3.1). Catalysed by arginase: 141585991.
L-Arginine <=> Agmatine. L-Arginine <=> Agmatine + CO2 (R00566, EC 4.1.1.19). Catalysed by arginine decarboxylase: 141599379.
D-Glucose 1-phosphate <=> alpha-D-Glucose 6-phosphate (R00959, EC 5.4.2.2). Catalysed by phosphoglucomutase: 141643897.
alpha-D-Glucose 6-phosphate <=> beta-D-Glucose 6-phosphate (R02739, EC 5.1.3.15, 5.3.1.9). Catalysed by glucose-6-phosphate 1-epimerase: 141596638; glucose-6-phosphate isomerase: 141639344.
beta-D-Glucose 6-phosphate <=> D-Glucono-1,5-lactone 6-phosphate. beta-D-Glucose 6-phosphate + NADP+ <=> D-Glucono-1,5-lactone 6-phosphate + NADPH + H+ (R02736, EC 1.1.1.363, 1.1.1.49). Catalysed by glucose-6-phosphate 1-dehydrogenase: 141610759.
beta-D-Glucose 6-phosphate <=> D-Glucono-1,5-lactone 6-phosphate. beta-D-Glucose 6-phosphate + NAD+ <=> D-Glucono-1,5-lactone 6-phosphate + NADH + H+ (R10907, EC 1.1.1.363). Catalysed by glucose-6-phosphate 1-dehydrogenase: 141610759.
alpha-D-Glucose 6-phosphate <=> beta-D-Fructose 6-phosphate (R02740, EC 5.3.1.9). Catalysed by glucose-6-phosphate isomerase: 141639344.
alpha-D-Glucose 6-phosphate <=> D-Fructose 6-phosphate (R13199, EC 5.3.1.9). Catalysed by glucose-6-phosphate isomerase: 141639344.
D-Glucose 1-phosphate <=> D-Glucose 6-phosphate (R08639, EC 5.4.2.2). Catalysed by phosphoglucomutase: 141643897.
D-Glucose 6-phosphate <=> D-Glucose. ATP + D-Glucose <=> ADP + D-Glucose 6-phosphate (R00299, EC 2.7.1.1). Catalysed by hexokinase: 141657809.
D-Gluconic acid <=> 6-Phospho-D-gluconate. ATP + D-Gluconic acid <=> ADP + 6-Phospho-D-gluconate (R01737, EC 2.7.1.12). Catalysed by gluconokinase: 141657172.
D-Glucose 6-phosphate <=> D-Fructose 6-phosphate (R00771, EC 5.3.1.9). Catalysed by glucose-6-phosphate isomerase: 141639344.
1D-myo-Inositol 3-phosphate <=> myo-Inositol. 1D-myo-Inositol 3-phosphate + H2O <=> myo-Inositol + Orthophosphate (R01187, EC 3.1.3.25). Catalysed by myo-inositol-1(or 4)-monophosphatase: 141601610; inositol-phosphate phosphatase / L-galactose 1-phosphate phosphatase: 141593105; inositol-phosphate phosphatase / L-galactose 1-phosphate phosphatase / histidinol-phosphatase: 141599340, 141605259.
1D-myo-Inositol 3-phosphate <=> myo-Inositol. ATP + myo-Inositol <=> ADP + 1D-myo-Inositol 3-phosphate (R07279, EC 2.7.1.64). Catalysed by 1D-myo-inositol 3-kinase: 141615852.
Starch <=> D-Glucose 1-phosphate. Starch + Orthophosphate <=> Amylose + D-Glucose 1-phosphate (R02111, EC 2.4.1.1). Catalysed by glycogen phosphorylase: 141622911, 141644109; 4-alpha-glucanotransferase: 141586804.
Starch <=> Maltose + Dextrin. Starch <=> Dextrin + Maltose (R02112, EC 3.2.1.1, 3.2.1.2). Catalysed by alpha-amylase: 141613034, 141646381; beta-amylase: 141592787, 141596673.
Maltodextrin <=> Maltose. Maltodextrin + H2O <=> Maltose (R11262, EC 3.2.1.1, 3.2.1.2). Catalysed by alpha-amylase: 141613034, 141646381; beta-amylase: 141592787, 141596673.
alpha,alpha-Trehalose <=> D-Glucose. alpha,alpha-Trehalose + H2O <=> 2 D-Glucose (R00010, EC 3.2.1.28). Catalysed by alpha,alpha-trehalase: 141652420.
Naringenin <=> Eriodictyol. Naringenin + [Reduced NADPH---hemoprotein reductase] + Oxygen <=> Eriodictyol + [Oxidized NADPH---hemoprotein reductase] + H2O (R02442, EC 1.14.14.82). Catalysed by flavonoid 3'-monooxygenase: 141652749.
Taxifolin <=> Quercetin. Taxifolin + 2-Oxoglutarate + Oxygen <=> Quercetin + Succinate + CO2 + H2O (R02160, EC 1.14.20.6). Catalysed by flavonol synthase: 141604858.
Quercetin <=> Isoquercitrin. UDP-glucose + Quercetin <=> UDP + Isoquercitrin (R02158, EC 2.4.1.91). Catalysed by flavonol 3-O-glucosyltransferase: 141657180.
Isoquercitrin <=> Rutin. Isoquercitrin + UDP-L-rhamnose <=> Rutin + UDP (R04900, EC 2.4.1.159). Catalysed by flavonol-3-O-glucoside L-rhamnosyltransferase: 141607246.
Myricetin <=> Laricitrin. Myricetin + S-Adenosyl-L-methionine <=> Laricitrin + S-Adenosyl-L-homocysteine (R06815, EC 2.1.1.267). Catalysed by flavonoid O-methyltransferase: 141623483.
Laricitrin <=> Syringetin. Laricitrin + S-Adenosyl-L-methionine <=> Syringetin + S-Adenosyl-L-homocysteine (R06816, EC 2.1.1.267). Catalysed by flavonoid O-methyltransferase: 141623483.
Dihydromyricetin <=> Myricetin. Dihydromyricetin + 2-Oxoglutarate + Oxygen <=> Myricetin + Succinate + CO2 + H2O (R06539, EC 1.14.20.6). Catalysed by flavonol synthase: 141604858.
Apigenin <=> Luteolin. Apigenin + [Reduced NADPH---hemoprotein reductase] + Oxygen <=> Luteolin + [Oxidized NADPH---hemoprotein reductase] + H2O (R06537, EC 1.14.14.82). Catalysed by flavonoid 3'-monooxygenase: 141652749.
Succinate <=> Fumarate. Quinone + Succinate <=> Hydroquinone + Fumarate (R02164, EC 1.3.5.1). Catalysed by succinate dehydrogenase (ubiquinone) iron-sulfur subunit: 141599089.
O-Phospho-L-homoserine <=> L-Cystathionine. O-Phospho-L-homoserine + L-Cysteine <=> L-Cystathionine + Orthophosphate (R13363, EC 2.5.1.160). Catalysed by plant cystathionine gamma-synthase: 141611834.
L-Threonine <=> 2-Oxobutanoate. L-Threonine <=> 2-Oxobutanoate + Ammonia (R00996, EC 4.3.1.19). Catalysed by threonine dehydratase: 141600300.
Abscisate <=> Abscisic acid glucose ester. Abscisate + UDP-glucose <=> Abscisic acid glucose ester + UDP (R07575, EC 2.4.1.263). Catalysed by abscisate beta-glucosyltransferase: 141648662.
dTDP-L-rhamnose <=> dTDP-4-oxo-6-deoxy-D-glucose. dTDP-L-rhamnose + NADP+ <=> dTDP-4-oxo-6-deoxy-D-glucose + NADPH + H+ (R08935, EC 1.1.1.-). Catalysed by 3,5-epimerase/4-reductase: 141587300, 141638512.
Geranyl diphosphate <=> all-trans-Nonaprenyl diphosphate. Geranyl diphosphate + 7 Isopentenyl diphosphate <=> all-trans-Nonaprenyl diphosphate + 7 Diphosphate (R09250, EC 2.5.1.84). Catalysed by all-trans-nonaprenyl-diphosphate synthase: 141656289.
delta-Carotene <=> epsilon-Carotene (R07840, EC 5.5.1.18). Catalysed by lycopene epsilon-cyclase: 141605753.
beta-Carotene <=> 9-cis-beta-Carotene (R10282, EC 5.2.1.14). Catalysed by beta-carotene isomerase: 141600441.
9-cis-beta-Carotene <=> 9-cis-10'-Apo-beta-carotenal. 9-cis-beta-Carotene + Oxygen <=> 9-cis-10'-Apo-beta-carotenal + beta-Ionone (R10557, EC 1.13.11.68). Catalysed by 9-cis-beta-carotene 9',10'-cleaving dioxygenase: 141658470.
9-cis-10'-Apo-beta-carotenal <=> Carlactone. 9-cis-10'-Apo-beta-carotenal + 2 Oxygen <=> Carlactone + (2E,4E,6E)-7-Hydroxy-4-methylhepta-2,4,6-trienal (R10558, EC 1.13.11.69). Catalysed by carlactone synthase / all-trans-10'-apo-beta-carotenal 13,14-cleaving dioxygenase: 141614500.
Links Echinenone and 3'-Hydroxyechinenone. Echinenone + 2 Reduced ferredoxin + H+ + Oxygen <=> 3'-Hydroxyechinenone + 2 Oxidized ferredoxin + H2O (R07561, EC 1.14.15.24). Catalysed by beta-carotene 3-hydroxylase: 141606807.
Links 3'-Hydroxyechinenone and Adonixanthin. 3'-Hydroxyechinenone + 2 Reduced ferredoxin + H+ + Oxygen <=> Adonixanthin + 2 Oxidized ferredoxin + H2O (R07569, EC 1.14.15.24). Catalysed by beta-carotene 3-hydroxylase: 141606807.
Echinenone <=> 3-Hydroxyechinenone. Echinenone + 2 Reduced ferredoxin + H+ + Oxygen <=> 3-Hydroxyechinenone + 2 Oxidized ferredoxin + H2O (R07562, EC 1.14.15.24). Catalysed by beta-carotene 3-hydroxylase: 141606807.
3-Hydroxyechinenone <=> Adonixanthin. 3-Hydroxyechinenone + 2 Reduced ferredoxin + H+ + Oxygen <=> Adonixanthin + 2 Oxidized ferredoxin + H2O (R07570, EC 1.14.15.24). Catalysed by beta-carotene 3-hydroxylase: 141606807.
Dihydrokaempferol <=> Taxifolin. Dihydrokaempferol + [Reduced NADPH---hemoprotein reductase] + Oxygen <=> Taxifolin + [Oxidized NADPH---hemoprotein reductase] + H2O (R03124, EC 1.14.14.82). Catalysed by flavonoid 3'-monooxygenase: 141652749.
Dihydrokaempferol <=> Kaempferol. Dihydrokaempferol + 2-Oxoglutarate + Oxygen <=> Kaempferol + Succinate + CO2 + H2O (R03126, EC 1.14.20.6). Catalysed by flavonol synthase: 141604858.
Kaempferol <=> Quercetin. Kaempferol + [Reduced NADPH---hemoprotein reductase] + Oxygen <=> Quercetin + [Oxidized NADPH---hemoprotein reductase] + H2O (R06538, EC 1.14.14.82). Catalysed by flavonoid 3'-monooxygenase: 141652749.
Kaempferol <=> Kaempferol 3-O-glucoside. Kaempferol + UDP-glucose <=> Kaempferol 3-O-glucoside + UDP (R06611, EC 2.4.1.91). Catalysed by flavonol 3-O-glucosyltransferase: 141657180.
Kaempferol 3-O-glucoside <=> Kaempferol-3-O-rutinoside. Kaempferol 3-O-glucoside + UDP-L-rhamnose <=> Kaempferol-3-O-rutinoside + UDP (R12046, EC 2.4.1.159). Catalysed by flavonol-3-O-glucoside L-rhamnosyltransferase: 141607246.
cis-3,4-Leucopelargonidin <=> Afzelechin. cis-3,4-Leucopelargonidin + NADPH + H+ <=> Afzelechin + NADP+ + H2O (R06615, EC 1.17.1.3). Catalysed by leucoanthocyanidin reductase: 141652788.
Aminofructose 6-phosphate <=> Iminoerythrose 4-phosphate. Aminofructose 6-phosphate + D-Ribose 5-phosphate <=> Iminoerythrose 4-phosphate + Sedoheptulose 7-phosphate (R06590, EC 2.2.1.1). Catalysed by transketolase: 141656555.
Cadaverine <=> 5-Aminopentanal. Cadaverine + H2O + Oxygen <=> 5-Aminopentanal + Ammonia + Hydrogen peroxide (R06740, EC 1.4.3.21). Catalysed by primary-amine oxidase: 141587334, 141642305, 141644303.
AMP <=> ADP. ADP + H2O <=> AMP + Orthophosphate (R00122, EC 3.6.1.5). Catalysed by apyrase: 141644149; apyrase: 141612004.
AMP <=> ADP. ATP + AMP <=> 2 ADP (R00127, EC 2.7.4.3). Catalysed by adenylate kinase: 141604916; adenylate kinase: 141602761.
AMP <=> IMP. AMP + H2O <=> IMP + Ammonia (R00181, EC 3.5.4.6). Catalysed by AMP deaminase: 141586988, 141587054.
IMP <=> 1-(5'-Phosphoribosyl)-5-formamido-4-imidazolecarboxamide. IMP + H2O <=> 1-(5'-Phosphoribosyl)-5-formamido-4-imidazolecarboxamide (R01127, EC 3.5.4.10). Catalysed by phosphoribosylaminoimidazolecarboxamide formyltransferase / IMP cyclohydrolase: 141586943.
IMP <=> Xanthosine 5'-phosphate. IMP + NAD+ + H2O <=> Xanthosine 5'-phosphate + NADH + H+ (R01130, EC 1.1.1.205). Catalysed by IMP dehydrogenase: 141599444.
7-Methylxanthine <=> Theobromine. S-Adenosyl-L-methionine + 7-Methylxanthine <=> S-Adenosyl-L-homocysteine + Theobromine (R07919, EC 2.1.1.160). Catalysed by caffeine synthase: 141588609, 141615385, 141630437, 141641395, 141643042.
Theobromine <=> Caffeine. S-Adenosyl-L-methionine + Theobromine <=> S-Adenosyl-L-homocysteine + Caffeine (R07920, EC 2.1.1.160). Catalysed by caffeine synthase: 141588609, 141615385, 141630437, 141641395, 141643042.
L-Asparagine <=> L-Aspartate. L-Asparagine + H2O <=> L-Aspartate + Ammonia (R00485, EC 3.5.1.1). Catalysed by L-asparaginase / beta-aspartyl-peptidase: 141596909.
Sulfate <=> Adenylyl sulfate. ATP + Sulfate <=> Diphosphate + Adenylyl sulfate (R00529, EC 2.7.7.4). Catalysed by 3'-phosphoadenosine 5'-phosphosulfate synthase: 141612103.
L-Asparagine <=> L-Aspartate. ATP + L-Aspartate + L-Glutamine + H2O <=> AMP + Diphosphate + L-Asparagine + L-Glutamate (R00578, EC 6.3.5.4). Catalysed by asparagine synthase (glutamine-hydrolysing): 141622881.
Ethanol <=> Acetaldehyde. Ethanol + NAD+ <=> Acetaldehyde + NADH + H+ (R00754, EC 1.1.1.1). Catalysed by alcohol dehydrogenase: 141592688; S-(hydroxymethyl)glutathione dehydrogenase / alcohol dehydrogenase: 141586514, 141592047, 141594743, 141604199; alcohol dehydrogenase class-P: 141598804, 141605406.
Butanoyl-CoA <=> Crotonoyl-CoA. Butanoyl-CoA + FAD <=> FADH2 + Crotonoyl-CoA (R01175, EC 1.3.3.6). Catalysed by acyl-CoA oxidase: 141592282.
L-Asparagine <=> 3-Cyano-L-alanine. L-Asparagine <=> 3-Cyano-L-alanine + H2O (R01267, EC 3.5.5.4, 4.2.1.65). Catalysed by beta-cyano-L-alanine hydratase/nitrilase: 141591633.
beta-D-Glucose <=> beta-D-Glucose 6-phosphate. ATP + beta-D-Glucose <=> ADP + beta-D-Glucose 6-phosphate (R01600, EC 2.7.1.1). Catalysed by hexokinase: 141657809.
alpha-D-Glucose <=> alpha-D-Glucose 6-phosphate. ATP + alpha-D-Glucose <=> ADP + alpha-D-Glucose 6-phosphate (R01786, EC 2.7.1.1). Catalysed by hexokinase: 141657809.
N-Acetylornithine <=> N-Acetyl-L-glutamate 5-semialdehyde. N-Acetylornithine + 2-Oxoglutarate <=> N-Acetyl-L-glutamate 5-semialdehyde + L-Glutamate (R02283, EC 2.6.1.11). Catalysed by acetylornithine aminotransferase: 141611458.
Prunasin <=> Mandelonitrile. Prunasin + H2O <=> Mandelonitrile + D-Glucose (R02558, EC 3.2.1.21). Catalysed by beta-glucosidase: 141591946; beta-glucosidase: 141637522, 141637559; beta-glucosidase: 141595968.
Long-chain alcohol <=> Wax ester. Long-chain acyl-CoA + Long-chain alcohol <=> CoA + Wax ester (R13459, EC 2.3.1.75). Catalysed by long-chain-alcohol O-fatty-acyltransferase: 141655974.
Prunasin <=> Amygdalin. Prunasin + D-Glucose <=> Amygdalin + H2O (R02985, EC 3.2.1.21). Catalysed by beta-glucosidase: 141591946; beta-glucosidase: 141637522, 141637559; beta-glucosidase: 141595968.
Links (S)-2-Methylbutanoyl-CoA and CoA. (S)-2-Methylbutanoyl-CoA + Enzyme N6-(dihydrolipoyl)lysine <=> CoA + [Dihydrolipoyllysine-residue (2-methylpropanoyl)transferase] S-(2-methylbutanoyl)dihydrolipoyllysine (R03174, EC 2.3.1.168). Catalysed by 2-oxoisovalerate dehydrogenase E2 component (dihydrolipoyl transacylase): 141642343.
(3Z)-Phytochromobilin <=> Biliverdin. (3Z)-Phytochromobilin + 2 Oxidized ferredoxin <=> Biliverdin + 2 Reduced ferredoxin (R03678, EC 1.3.7.4). Catalysed by phytochromobilin:ferredoxin oxidoreductase: 141642288.
5'-Phosphoribosylglycinamide <=> 5'-Phosphoribosyl-N-formylglycinamide. 10-Formyltetrahydrofolate + 5'-Phosphoribosylglycinamide <=> Tetrahydrofolate + 5'-Phosphoribosyl-N-formylglycinamide (R04325, EC 2.1.2.2). Catalysed by phosphoribosylglycinamide formyltransferase: 141657502.
1-(5-Phospho-D-ribosyl)-5-amino-4-imidazolecarboxylate <=> Aminoimidazole ribotide. 1-(5-Phospho-D-ribosyl)-5-amino-4-imidazolecarboxylate <=> Aminoimidazole ribotide + CO2 (R04209, EC 4.1.1.21). Catalysed by phosphoribosylaminoimidazole carboxylase: 141617840.
1-(5'-Phosphoribosyl)-5-amino-4-(N-succinocarboxamide)-imidazole <=> 1-(5'-Phosphoribosyl)-5-amino-4-imidazolecarboxamide. 1-(5'-Phosphoribosyl)-5-amino-4-(N-succinocarboxamide)-imidazole <=> Fumarate + 1-(5'-Phosphoribosyl)-5-amino-4-imidazolecarboxamide (R04559, EC 4.3.2.2). Catalysed by adenylosuccinate lyase: 141607258.
1-(5'-Phosphoribosyl)-5-amino-4-imidazolecarboxamide <=> 1-(5'-Phosphoribosyl)-5-formamido-4-imidazolecarboxamide. 10-Formyltetrahydrofolate + 1-(5'-Phosphoribosyl)-5-amino-4-imidazolecarboxamide <=> Tetrahydrofolate + 1-(5'-Phosphoribosyl)-5-formamido-4-imidazolecarboxamide (R04560, EC 2.1.2.3). Catalysed by phosphoribosylaminoimidazolecarboxamide formyltransferase / IMP cyclohydrolase: 141586943.
Divinyl chlorophyllide a <=> Chlorophyllide. Divinyl chlorophyllide a + NADPH + H+ <=> Chlorophyllide + NADP+ (R06272, EC 1.3.1.75). Catalysed by divinyl chlorophyllide a 8-vinyl-reductase: 141596245.
Protochlorophyllide <=> Divinylprotochlorophyllide. Divinylprotochlorophyllide + NADPH + H+ <=> Protochlorophyllide + NADP+ (R06896, EC 1.3.1.75). Catalysed by divinyl chlorophyllide a 8-vinyl-reductase: 141596245.
Chlorophyllide <=> 7(1)-Hydroxychlorophyllide a. Chlorophyllide + Oxygen + NADPH + H+ <=> 7(1)-Hydroxychlorophyllide a + H2O + NADP+ (R08203, EC 1.14.13.122). Catalysed by chlorophyllide a oxygenase: 141586371.
7(1)-Hydroxychlorophyllide a <=> Chlorophyllide b. 7(1)-Hydroxychlorophyllide a + Oxygen + NADPH + H+ <=> Chlorophyllide b + 2 H2O + NADP+ (R08204, EC 1.14.13.122). Catalysed by chlorophyllide a oxygenase: 141586371.
Chlorophyll b <=> 7(1)-Hydroxychlorophyll a. 7(1)-Hydroxychlorophyll a + NAD+ <=> Chlorophyll b + NADH + H+ (R09069, EC 1.1.1.294). Catalysed by chlorophyll(ide) b reductase: 141605931.
Chlorophyll b <=> 7(1)-Hydroxychlorophyll a. 7(1)-Hydroxychlorophyll a + NADP+ <=> Chlorophyll b + NADPH + H+ (R09070, EC 1.1.1.294). Catalysed by chlorophyll(ide) b reductase: 141605931.
7(1)-Hydroxychlorophyllide a <=> Chlorophyllide b. 7(1)-Hydroxychlorophyllide a + NAD+ <=> Chlorophyllide b + NADH + H+ (R08914, EC 1.1.1.294). Catalysed by chlorophyll(ide) b reductase: 141605931.
7(1)-Hydroxychlorophyllide a <=> Chlorophyllide b. 7(1)-Hydroxychlorophyllide a + NADP+ <=> Chlorophyllide b + NADPH + H+ (R08915, EC 1.1.1.294). Catalysed by chlorophyll(ide) b reductase: 141605931.
Pheophorbide a <=> Red chlorophyll catabolite. Pheophorbide a + 2 Reduced ferredoxin + 2 H+ + Oxygen <=> Red chlorophyll catabolite + 2 Oxidized ferredoxin (R08921, EC 1.14.15.17). Catalysed by pheophorbide a oxygenase: 141596191.
(-)-Epiafzelechin <=> Pelargonidin. (-)-Epiafzelechin + 2 NADP+ <=> Pelargonidin + 2 NADPH + H+ (R06541, EC 1.3.1.77). Catalysed by anthocyanidin reductase: 141593045.
(-)-Epicatechin <=> Cyanidin. (-)-Epicatechin + 2 NADP+ <=> Cyanidin + 2 NADPH + H+ (R06542, EC 1.3.1.77). Catalysed by anthocyanidin reductase: 141593045.
Leucocyanidin <=> Taxifolin. Leucocyanidin + NADP+ <=> Taxifolin + NADPH + H+ (R03636, EC 1.1.1.219). Catalysed by bifunctional dihydroflavonol 4-reductase/flavanone 4-reductase: 141596488.
Leucocyanidin <=> (+)-Catechin. Leucocyanidin + NADPH + H+ <=> (+)-Catechin + NADP+ + H2O (R06532, EC 1.17.1.3). Catalysed by leucoanthocyanidin reductase: 141652788.
(-)-Epigallocatechin <=> Delphinidin. (-)-Epigallocatechin + 2 NADP+ <=> Delphinidin + 2 NADPH + H+ (R06543, EC 1.3.1.77). Catalysed by anthocyanidin reductase: 141593045.
Leucodelphinidin <=> Dihydromyricetin. Leucodelphinidin + NADP+ <=> Dihydromyricetin + NADPH + H+ (R05038, EC 1.1.1.219). Catalysed by bifunctional dihydroflavonol 4-reductase/flavanone 4-reductase: 141596488.
Leucodelphinidin <=> (+)-Gallocatechin. Leucodelphinidin + NADPH + H+ <=> (+)-Gallocatechin + NADP+ + H2O (R06533, EC 1.17.1.3). Catalysed by leucoanthocyanidin reductase: 141652788.
1,7-Dimethylxanthine <=> 1,7-Dimethyluric acid. 1,7-Dimethylxanthine + Oxygen + H2O <=> 1,7-Dimethyluric acid + Hydrogen peroxide (R07977, EC 1.17.3.2). Catalysed by xanthine dehydrogenase/oxidase: 141617887.
(2E,6E)-Farnesol <=> trans,trans-Farnesyl phosphate. (2E,6E)-Farnesol + CTP <=> trans,trans-Farnesyl phosphate + CDP (R09849, EC 2.7.1.216). Catalysed by farnesol kinase: 141611051.
(+)-Secoisolariciresinol <=> (-)-Lariciresinol. (+)-Secoisolariciresinol + NADP+ <=> (-)-Lariciresinol + NADPH + H+ (R10228, EC 1.23.1.4). Catalysed by pinoresinol/lariciresinol reductase: 141587101.
(-)-Lariciresinol <=> (-)-Pinoresinol. (-)-Lariciresinol + NADP+ <=> (-)-Pinoresinol + NADPH + H+ (R10227, EC 1.23.1.3). Catalysed by pinoresinol/lariciresinol reductase: 141587101.
Very-long-chain (3R)-3-hydroxyacyl-CoA <=> Very-long-chain 3-oxoacyl-CoA. Very-long-chain (3R)-3-hydroxyacyl-CoA + NADP+ <=> Very-long-chain 3-oxoacyl-CoA + NADPH + H+ (R10826, EC 1.1.1.330). Catalysed by 17beta-estradiol 17-dehydrogenase / very-long-chain 3-oxoacyl-CoA reductase: 141598571.
Very-long-chain (3R)-3-hydroxyacyl-CoA <=> Very-long-chain trans-2,3-dehydroacyl-CoA. Very-long-chain (3R)-3-hydroxyacyl-CoA <=> Very-long-chain trans-2,3-dehydroacyl-CoA + H2O (R10827, EC 4.2.1.134). Catalysed by very-long-chain (3R)-3-hydroxyacyl-CoA dehydratase: 141622982.
Very-long-chain trans-2,3-dehydroacyl-CoA <=> Very-long-chain acyl-CoA. Very-long-chain acyl-CoA + NADP+ <=> Very-long-chain trans-2,3-dehydroacyl-CoA + NADPH + H+ (R10828, EC 1.3.1.93). Catalysed by very-long-chain enoyl-CoA reductase: 141612447.
Dihydro-4-coumaroyl-CoA <=> Phloretin. Dihydro-4-coumaroyl-CoA + 3 Malonyl-CoA <=> Phloretin + 4 CoA + 3 CO2 (R12117, EC 2.3.1.74). Catalysed by chalcone synthase: 141599124, 141628264.
9-Hydroxy-12-oxo-10(E),15(Z)-octadecadienoic acid <=> 9-Hydroxy-12-oxo-15(Z)-octadecenoic acid. 9-Hydroxy-12-oxo-10(E),15(Z)-octadecadienoic acid + NADPH + H+ <=> 9-Hydroxy-12-oxo-15(Z)-octadecenoic acid + NADP+ (R12141, EC 1.3.1.-). Catalysed by chloroplastic oxoene reductase: 141595313, 141607208.
Links (11R)-Carlactonoic acid and (11R)-Methyl carlactonoate. (11R)-Carlactonoic acid + S-Adenosyl-L-methionine <=> (11R)-Methyl carlactonoate + S-Adenosyl-L-homocysteine (R13561, EC 2.1.1.-). Catalysed by carlactonoate methyltransferase: 141643599.
UDP-glucose <=> D-Glucose 1-phosphate. UTP + D-Glucose 1-phosphate <=> Diphosphate + UDP-glucose (R00289, EC 2.7.7.64, 2.7.7.9). Catalysed by UTP--glucose-1-phosphate uridylyltransferase: 141619712; UDP-sugar pyrophosphorylase: 141605377.
D-Fructose <=> D-Fructose 6-phosphate. ATP + D-Fructose <=> ADP + D-Fructose 6-phosphate (R00760, EC 2.7.1.1, 2.7.1.4). Catalysed by hexokinase: 141657809; fructokinase: 141607315, 141618792.
UDP-glucose <=> alpha,alpha'-Trehalose 6-phosphate. UDP-glucose + alpha-D-Glucose 6-phosphate <=> UDP + alpha,alpha'-Trehalose 6-phosphate (R02737, EC 2.4.1.15). Catalysed by trehalose 6-phosphate synthase/phosphatase: 141597209, 141627283.
alpha,alpha'-Trehalose 6-phosphate <=> alpha,alpha-Trehalose. alpha,alpha'-Trehalose 6-phosphate + H2O <=> alpha,alpha-Trehalose + Orthophosphate (R02778, EC 3.1.3.12). Catalysed by trehalose 6-phosphate phosphatase: 141586886; trehalose 6-phosphate synthase/phosphatase: 141597209, 141627283.
Links UDP-glucose and UDP-6-sulfoquinovose. UDP-glucose + Sulfite <=> UDP-6-sulfoquinovose + H2O (R05775, EC 3.13.1.1). Catalysed by UDP-sulfoquinovose synthase: 141612105.
(S)-3-Methyl-2-oxopentanoic acid + Enzyme N6-(lipoyl)lysine <=> [Dihydrolipoyllysine-residue (2-methylpropanoyl)transferase] S-(2-methylbutanoyl)dihydrolipoyllysine + CO2 (R04225, EC 1.2.4.4). Catalysed by 2-oxoisovalerate dehydrogenase E1 component subunit alpha: 141586380; 2-oxoisovalerate dehydrogenase E1 component subunit beta: 141619535.
Prephytoene diphosphate <=> all-trans-Phytoene + Diphosphate (R07270, EC 2.5.1.32). Catalysed by 15-cis-phytoene synthase: 141616835.
Enzyme N6-(dihydrolipoyl)lysine + NAD+ <=> Enzyme N6-(lipoyl)lysine + NADH + H+ (R07618, EC 1.8.1.4). Catalysed by dihydrolipoyl dehydrogenase: 141606882, 141642439.

[Other genes on the map]
141614461: N-carbamoylputrescine amidase [K12251; EC 3.5.1.53]
141611085: PHYB activation tagged suppressor 1 [K15639; EC 1.14.-.-]
141612098: carlactone C-19 oxidase [K20771; EC 1.14.-.-]
141598444: stemmadenine O-acetyltransferase [K27791; EC 2.3.1.323]

This pathway is Biosynthesis of secondary metabolites - Silene latifolia (white campion).
KEGG pathway slaf01110

[Modules complete in this genome]
Lysine biosynthesis, DAP aminotransferase pathway, aspartate => lysine (M00527)
Jasmonic acid biosynthesis (M00113)
Valine/isoleucine biosynthesis, pyruvate => valine / 2-oxobutanoate => isoleucine (M00019)
Shikimate pathway, phosphoenolpyruvate + erythrose-4P => chorismate (M00022)
Tryptophan biosynthesis, chorismate => tryptophan (M00023)
Riboflavin biosynthesis, plants and bacteria, GTP => riboflavin/FMN/FAD (M00125)
C10-C20 isoprenoid biosynthesis, plants (M00366)
Flavanone biosynthesis, phenylalanine => naringenin (M00137)
Monolignol biosynthesis, phenylalanine/tyrosine => monolignol (M00039)
Heme biosynthesis, plants and bacteria, glutamate => heme (M00121)
C5 isoprenoid biosynthesis, mevalonate pathway (M00095)
C5 isoprenoid biosynthesis, non-mevalonate pathway (M00096)
Lycopene biosynthesis, geranylgeranyl-PP => lycopene (M00097)
Betacyanin biosynthesis, L-tyrosine => amaranthin (M00961)
Phytosterol biosynthesis, squalene 2,3-epoxide => campesterol/sitosterol (M00917)
Phylloquinone biosynthesis, chorismate (+ phytyl-PP) => phylloquinol (M00932)
Xanthophyll cycle (M01046)
Zeaxanthin biosynthesis, lycopene => beta-carotene => zeaxanthin (M01045)
